Path2Models BMID000000141167: Biosynthesis of type II polyketide products
Organism: Thermobifida fusca (strain YX)
6 reactions and 5 genes.
The model assigns no subsystems; reactions are grouped by the KEGG pathway of their KEGG reaction, so a group may be only a fragment of its pathway. Arrows are two-way because the pipeline did not curate directions.

1. R09314 (MNXR61097_i), EC 1.14.14.-
   H2O + flavin mononucleotide + Dihydrokalafungin <=> FMNH2 + dioxygen + 5-Deoxodihydrokalafungin  (intracellular)
   Genes: TFU_RS06170 [Tfu_1234]

2. R06696 (MNXR60232_i)
   H2O + Dihydrokalafungin <=> dioxygen + 5-Deoxodihydrokalafungin  (intracellular)
   Genes: TFU_RS06170 [Tfu_1234]

3. dihydrokalafungin-dihydroquinone,FMNH2:oxygen oxidoreductase (hydroxylating) (MNXR61096_i), EC 1.14.14.-
   DHK-OH + H2O + flavin mononucleotide <=> Dihydrokalafungin dihydroquinone form + FMNH2 + dioxygen  (intracellular)
   Genes: TFU_RS06170 [Tfu_1234]

4. FMNH2:NAD+ oxidoreductase (MNXR55427_i), EC 1.5.1.-, 1.5.1.29, 1.5.1.39, 1.5.1.41, 1.5.1.42
   2 H(+) + NADH(2-) + flavin mononucleotide <=> FMNH2 + NAD(+)  (intracellular)
   Genes: TFU_RS07420 [Tfu_1499] or TFU_RS09505 [Tfu_1931] or MetaCyc_GI42_1317_MONOMER or MetaCyc_GI42_1496_MONOMER

5. R09308 (MNXR18772_i), EC 4.2.1.-
   H2O + (S)-DNPA <=> 2-((1R,3S),-1',9'-dihydroxy-1'-methyl-10'-oxo-3',4',5',10'-tetrahydro-1H-benzo[g]isochromen-3'-yl)acetate  (intracellular)

6. R09307 (MNXR18771_i)
   (S)-4-(3'-acetyl-5'-hydroxy-4'-oxo-1',4'-dihydronapthalen-2'-yl)-3-hydroxybutanoate <=> 2-((1R,3S),-1',9'-dihydroxy-1'-methyl-10'-oxo-3',4',5',10'-tetrahydro-1H-benzo[g]isochromen-3'-yl)acetate  (intracellular)